Pantothenate and CoA biosynthesis - Mycoplasmopsis bovis PG45
KEGG pathway mbv00770
Organism: Mycoplasmopsis bovis PG45 (Prokaryotes > Bacteria > Mycoplasmatota > Mycoplasmopsis)
Derived from the reference map by orthology, which does not show that the pathway is active here.
Class: Metabolism > Metabolism of cofactors and vitamins

[Reactions]
* Pantetheine 4'-phosphate <=> Dephospho-CoA. ATP + Pantetheine 4'-phosphate <=> Diphosphate + Dephospho-CoA (R03035, EC 2.7.7.3). Catalysed by pantetheine-phosphate adenylyltransferase: coaD (MBOVPG45_0155).
* Dephospho-CoA => CoA. ATP + Dephospho-CoA <=> ADP + CoA (R00130, EC 2.7.1.24). Catalysed by dephospho-CoA kinase: coaE (MBOVPG45_0760).
* CoA + Apo-[acyl-carrier protein] => Acyl-carrier protein + Adenosine 3',5'-bisphosphate. CoA + Apo-[acyl-carrier protein] <=> Adenosine 3',5'-bisphosphate + Acyl-carrier protein (R01625, EC 2.7.8.7). Catalysed by holo-[acyl-carrier protein] synthase: MBOVPG45_0835.
